Cardiolipin Biosynthesis CL(16:0/18:1(11Z)/18:0/18:1(9Z)) (SMP0092632, PW093653)

Organism: Rattus norvegicus
Category: Metabolite Pathway / Metabolic

Summary:
Cardiolipin (CL) is an important component of the inner mitochondrial membrane where it constitutes about 20% of the total lipid composition. It is essential for the optimal function of numerous enzymes that are involved in mitochondrial energy metabolism (Wikipedia). Cardiolipin biosynthesis occurs mainly in the mitochondria, but there also exists an alternative synthesis route for CDP-diacylglycerol that takes place in the endoplasmic reticulum. This second route may supplement this pathway. All membrane-localized enzymes are coloured dark green in the image. First, dihydroxyacetone phosphate (or glycerone phosphate) from glycolysis is used by the cytosolic enzyme glycerol-3-phosphate dehydrogenase [NAD(+)] to synthesize sn-glycerol 3-phosphate. Second, the mitochondrial outer membrane enzyme glycerol-3-phosphate acyltransferase esterifies an acyl-group to the sn-1 position of sn-glycerol 3-phosphate to form 1-acyl-sn-glycerol 3-phosphate (lysophosphatidic acid or LPA). Third, the enzyme 1-acyl-sn-glycerol-3-phosphate acyltransferase converts LPA into phosphatidic acid (PA or 1,2-diacyl-sn-glycerol 3-phosphate) by esterifying an acyl-group to the sn-2 position of the glycerol backbone. PA is then transferred to the inner mitochondrial membrane to continue cardiolipin synthesis. Fourth, magnesium-dependent phosphatidate cytidylyltransferase catalyzes the conversion of PA into CDP-diacylglycerol. Fifth, CDP-diacylglycerol--glycerol-3-phosphate 3-phosphatidyltransferase synthesizes phosphatidylglycerophosphate (PGP). Sixth, phosphatidylglycerophosphatase and protein-tyrosine phosphatase dephosphorylates PGP to form phosphatidylglycerol (PG). Last, cardiolipin synthase catalyzes the synthesis of cardiolipin by transferring a phosphatidyl group from a second CDP-diacylglycerol to PG. It requires a divalent metal cation cofactor.

Reactions and transport:
1. NADH + Dihydroxyacetone phosphate + Hydrogen Ion => NAD + Glycerol 3-phosphate; catalyst: Glycerol-3-phosphate dehydrogenase [NAD(+)], cytoplasmic (Gpd1l)
2. Palmityl-CoA + Glycerol 3-phosphate => Coenzyme A + LPA(16:0/0:0); catalyst: Glycerol-3-phosphate acyltransferase 2, mitochondrial (Gpat2)
3. LPA(16:0/0:0) + cis-Vaccenoyl-CoA => Coenzyme A + PA(16:0/18:1(11Z)); catalyst: 1-acylglycerol-3-phosphate O-acyltransferase 1
4. Transport: PA(16:0/18:1(11Z)) [Mitochondrial Outer Membrane] => PA(16:0/18:1(11Z)) [Mitochondrial Inner Membrane]
5. Cytidine triphosphate + PA(16:0/18:1(11Z)) => CDP-DG(16:0/18:1(11Z)) + Pyrophosphate; catalyst: Phosphatidate cytidylyltransferase (Cds2); EC 2.7.7.41
6. CDP-DG(16:0/18:1(11Z)) + Glycerol 3-phosphate => Cytidine monophosphate + PGP(16:0/18:1(11Z)); catalyst: CDP-diacylglycerol--glycerol-3-phosphate 3-phosphatidyltransferase (Pgs1); EC 2.7.8.5
7. Water + PGP(16:0/18:1(11Z)) => PG(16:0/18:1(11Z)) + Phosphate; catalyst: Phosphatidylglycerophosphatase and protein-tyrosine phosphatase 1 (Ptpmt1)
8. CDP-DG(18:0/18:1(9Z)) + PG(16:0/18:1(11Z)) => CL(16:0/18:1(11Z)/18:0/18:1(9Z)) + Cytidine monophosphate; catalyst: Cardiolipin synthase (CMP-forming) (Crls1)

Linked pathways:
Glycolysis via Dihydroxyacetone phosphate

Proteins:
Phosphatidate cytidylyltransferase (Cds2, G3V8W2); Phosphatidylglycerophosphatase and protein-tyrosine phosphatase 1 (Ptpmt1, G3V7B6); CDP-diacylglycerol--glycerol-3-phosphate 3-phosphatidyltransferase (Pgs1, D4A5W8); Cardiolipin synthase (CMP-forming) (Crls1, Q5U2V5); Glycerol-3-phosphate dehydrogenase [NAD(+)] (Gpd1l, D3ZAP9); Glycerol-3-phosphate acyltransferase 2, mitochondrial (Gpat2, D3ZI76); 1-acylglycerol-3-phosphate O-acyltransferase 1

Metabolites:
CDP-DG(16:0/18:1(11Z)); CDP-DG(18:0/18:1(9Z)); CL(16:0/18:1(11Z)/18:0/18:1(9Z)); Coenzyme A; Cytidine monophosphate; Cytidine triphosphate; Dihydroxyacetone phosphate; Glycerol 3-phosphate; Hydrogen Ion; LPA(16:0/0:0); NAD; NADH; PA(16:0/18:1(11Z)); PG(16:0/18:1(11Z)); PGP(16:0/18:1(11Z)); Palmityl-CoA; Phosphate; Pyrophosphate; Water; cis-Vaccenoyl-CoA

References:
PMID 15057822, PMID 22673903, PMID 15489334, PMID 15632090